# Nitrogen cycle - Aeromicrobium chenweiae
KEGG pathway aez01310
Organism: Aeromicrobium chenweiae (Prokaryotes > Bacteria > Actinomycetota > Aeromicrobium)
The steps and any description are KEGG's general ones. This genome's genes are matched to them by orthology.
Class: Pathway map

This map is essentially the same as map00910 Nitrogen metabolism, but an emphasis here is how chemical compounds are transformed as a biogeochemical cycle and how different microorganisms are involved in specific transformation processes represented by KEGG module M numbers. They include: nitrogen fixation of converting atmospheric nitrogen to ammonia by diazotrophs, such as Rhizobium and Klebsiella, nitrification or oxidation of ammonia to nitrite and nitrate by denitrifying bacteria, such as Nitrosospira, denitrification or reduction of nitrate ultimately to molecular nitrogen by denitrifying bacteria, such as Pseudomonas, dissimilatory nitrate reduction from nitrate to ammonia by many bacteria including Enterobacteria, and annamox or anaerobic ammonium oxidation for conversion of nitrite and ammonium ion directly to molecular nitrogen by certain Planctomycetota. In the nitrogen cycle, eukaryotes are involved only in the energy-consuming assimilatory nitrate reduction. More details of organism groups responsible for each transformation step can be viewed from Taxonomy mapping.

## Dissimilatory nitrate reduction, nitrate => ammonia (module M00530, partly present)
Step 1: Nitrate => Nitrite. Nitrite + Acceptor + H2O <=> Nitrate + Reduced acceptor (R00798, EC 1.7.99.-). Catalysed by nitrate reductase / nitrite oxidoreductase, alpha subunit: C3E78_13410; nitrate reductase / nitrite oxidoreductase, beta subunit: narH (C3E78_13405); nitrate reductase gamma subunit: narI (C3E78_13395). Alternatively: Nitrate + Hydroquinone <=> Nitrite + Quinone + H2O (R09497, EC 1.7.5.1). Catalysed by nitrate reductase / nitrite oxidoreductase, alpha subunit: C3E78_13410; nitrate reductase / nitrite oxidoreductase, beta subunit: narH; nitrate reductase gamma subunit: narI.
Step 2: Nitrite => Ammonia. Reaction R00787 or R05712. No gene is listed for this step.
